A KEGG organism pathway
Organism: Burkholderia sp. PAMC 28687 (Prokaryotes > Bacteria > Betaproteobacteria > Burkholderia)
Derived from the reference map by orthology, which does not show that the pathway is active here.

Reactions:
epsilon-Caprolactone => 6-Hydroxyhexanoic acid. epsilon-Caprolactone + H2O <=> 6-Hydroxyhexanoic acid (R03751, EC 3.1.1.17). Catalysed by gluconolactonase: AX768_19240, AX768_28335, AX768_31025.
Adipyl-CoA => 5-Carboxy-2-pentenoyl-CoA. Adipyl-CoA + FAD <=> 5-Carboxy-2-pentenoyl-CoA + FADH2 (R06943, EC 1.3.99.-). Catalysed by acyl-CoA dehydrogenase: AX768_12465.
5-Carboxy-2-pentenoyl-CoA => (3S)-3-Hydroxyadipyl-CoA. 5-Carboxy-2-pentenoyl-CoA + H2O <=> (3S)-3-Hydroxyadipyl-CoA (R06942, EC 4.2.1.17). Catalysed by enoyl-CoA hydratase: AX768_13295.
Cyclohexyl isocyanide => N-Cyclohexylformamide. N-Cyclohexylformamide <=> Cyclohexyl isocyanide + H2O (R05771, EC 4.2.1.103). Catalysed by cyclohexyl-isocyanide hydratase: AX768_25090.

Name of this pathway: Caprolactam degradation - Burkholderia sp. PAMC 28687
KEGG pathway bui00930
Class: Metabolism > Xenobiotics biodegradation and metabolism
